GCA_030296915.1 (dienerlab/2026_strain_course): UMP biosynthesis III
Organism: an organism or community that the file does not name
8 reactions and 8 genes.

1. hydrogen-carbonate:L-glutamine amido-ligase (ADP-forming, carbamate-phosphorylating) (rxn00414_c0), EC 6.3.5.5
   H2O + 2 ATP + L-Glutamine + H2CO3 → Phosphate + 2 H+ + 2 ADP + L-Glutamate + Carbamoylphosphate  (cytosol)
   Genes: (AP028031_1_161 or AP028031_1_1733) and AP028031_1_1734
   KEGG R00575; MetaNetX MNXR96485

2. Carbamoyl-phosphate:L-aspartate carbamoyltransferase (rxn01018_c0), EC 2.1.3.2
   Carbamoylphosphate + L-Aspartate ⇌ Phosphate + H+ + N-Carbamoyl-L-aspartate  (cytosol)
   Genes: AP028031_1_1342
   KEGG R01397; MetaNetX MNXR96080

3. (S)-Dihydroorotate amidohydrolase (rxn01465_c0), EC 3.5.2.3
   H2O + S-Dihydroorotate ⇌ H+ + N-Carbamoyl-L-aspartate  (cytosol)
   Genes: AP028031_1_2039
   KEGG R01993; MetaNetX MNXR97428

4. (S)-dihydroorotate:NAD+ oxidoreductase (rxn01361_c0), EC 1.3.1.14
   NAD + S-Dihydroorotate → H+ + NADH + Orotate  (cytosol)
   Genes: AP028031_1_814
   KEGG R01869; MetaNetX MNXR97424

5. Orotidine-5'-phosphate:diphosphate phospho-alpha-D-ribosyl-transferase (rxn01362_c0), EC 2.4.2.10
   PRPP + Orotate → PPi + H+ + Orotidylic acid  (cytosol)
   Genes: AP028031_1_816
   KEGG R01870; MetaNetX MNXR102231

6. orotidine-5'-phosphate carboxy-lyase (UMP-forming) (rxn00710_c0), EC 4.1.1.23
   H+ + Orotidylic acid → CO2 + UMP  (cytosol)
   Genes: AP028031_1_812
   KEGG R00965; MetaNetX MNXR102190

7. rxn07456 (rxn07456_c0), EC 6.3.5.5
   NH3 + 2 ATP + H2CO3 → Phosphate + 2 H+ + 2 ADP + Carbamoylphosphate  (cytosol)
   Genes: (AP028031_1_161 or AP028031_1_1733) and AP028031_1_1734
   KEGG R07641; MetaNetX MNXR96486

8. 5-fluorouridine monophosphate:diphosphate phospho-alpha-D-ribosyl-transferase (rxn11759_c0), EC 2.4.2.10
   PRPP + 5-FU → PPi + 5-Fluorouridine monophosphate  (cytosol)
   Genes: AP028031_1_816
   KEGG R08231; MetaNetX MNXR95071

Genes: AP028031_1_161, AP028031_1_1733, AP028031_1_1734, AP028031_1_812, AP028031_1_1342, AP028031_1_814, AP028031_1_816, AP028031_1_2039